# Metabolic pathways - Wolbachia endosymbiont of Drosophila santomea (part 2 of 3)
KEGG pathway wer01100
Organism: Wolbachia endosymbiont of Drosophila santomea (Prokaryotes > Bacteria > Alphaproteobacteria > Wolbachia)
The steps and any description are KEGG's general ones. This genome's genes are matched to them by orthology.
Only part of this genome's gene assignments is listed here.

Lysine biosynthesis, succinyl-DAP pathway, aspartate => lysine (module M00016, partly present):
Step 4: (2S,4S)-4-Hydroxy-2,3,4,5-tetrahydrodipicolinate <=> 2,3,4,5-Tetrahydrodipicolinate. 2,3,4,5-Tetrahydrodipicolinate + NAD+ + H2O <=> (2S,4S)-4-Hydroxy-2,3,4,5-tetrahydrodipicolinate + NADH + H+ (R04198, EC 1.17.1.8). Catalysed by 4-hydroxy-tetrahydrodipicolinate reductase: dapB (wSan_02840). Alternatively: 2,3,4,5-Tetrahydrodipicolinate + NADP+ + H2O <=> (2S,4S)-4-Hydroxy-2,3,4,5-tetrahydrodipicolinate + NADPH + H+ (R04199, EC 1.17.1.8). Catalysed by 4-hydroxy-tetrahydrodipicolinate reductase: dapB.
Step 5: 2,3,4,5-Tetrahydrodipicolinate <=> N-Succinyl-2-L-amino-6-oxoheptanedioate. Succinyl-CoA + 2,3,4,5-Tetrahydrodipicolinate + H2O <=> CoA + N-Succinyl-2-L-amino-6-oxoheptanedioate (R04365, EC 2.3.1.117). Catalysed by 2,3,4,5-tetrahydropyridine-2,6-dicarboxylate N-succinyltransferase: dapD (wSan_04580).
Step 6: N-Succinyl-2-L-amino-6-oxoheptanedioate <=> N-Succinyl-LL-2,6-diaminoheptanedioate. N-Succinyl-LL-2,6-diaminoheptanedioate + 2-Oxoglutarate <=> N-Succinyl-2-L-amino-6-oxoheptanedioate + L-Glutamate (R04475, EC 2.6.1.17). Catalysed by acetylornithine/N-succinyldiaminopimelate aminotransferase: argD1 (wSan_11210), argD2 (wSan_12060).
Step 7: N-Succinyl-LL-2,6-diaminoheptanedioate <=> LL-2,6-Diaminoheptanedioate. N-Succinyl-LL-2,6-diaminoheptanedioate + H2O <=> Succinate + LL-2,6-Diaminoheptanedioate (R02734, EC 3.5.1.18). Catalysed by succinyl-diaminopimelate desuccinylase: dapE (wSan_05250).
Step 8: LL-2,6-Diaminoheptanedioate <=> meso-2,6-Diaminoheptanedioate (R02735, EC 5.1.1.7). Catalysed by diaminopimelate epimerase: dapF (wSan_08800).
Step 9: meso-2,6-Diaminoheptanedioate <=> L-Lysine. Reaction R00451.

Riboflavin biosynthesis, plants and bacteria, GTP => riboflavin/FMN/FAD (module M00125, partly present):
Step 1: GTP <=> 2,5-Diamino-6-(5-phospho-D-ribosylamino)pyrimidin-4(3H)-one. GTP + 4 H2O <=> Formate + 2,5-Diamino-6-(5-phospho-D-ribosylamino)pyrimidin-4(3H)-one + 2 Orthophosphate (R00425, EC 3.5.4.25). Catalysed by GTP cyclohydrolase II: ribA (wSan_00030).
Step 2: 2,5-Diamino-6-(5-phospho-D-ribosylamino)pyrimidin-4(3H)-one <=> 5-Amino-6-(5'-phosphoribosylamino)uracil. 2,5-Diamino-6-(5-phospho-D-ribosylamino)pyrimidin-4(3H)-one + H2O <=> 5-Amino-6-(5'-phosphoribosylamino)uracil + Ammonia (R03459, EC 3.5.4.26). Catalysed by diaminohydroxyphosphoribosylaminopyrimidine deaminase / 5-amino-6-(5-phosphoribosylamino)uracil reductase: ribD (wSan_04540).
Step 3: 5-Amino-6-(5'-phosphoribosylamino)uracil <=> 5-Amino-6-(5'-phospho-D-ribitylamino)uracil. 5-Amino-6-(5'-phospho-D-ribitylamino)uracil + NADP+ <=> 5-Amino-6-(5'-phosphoribosylamino)uracil + NADPH + H+ (R03458, EC 1.1.1.193). Catalysed by diaminohydroxyphosphoribosylaminopyrimidine deaminase / 5-amino-6-(5-phosphoribosylamino)uracil reductase: ribD.
Step 4: 5-Amino-6-(5'-phospho-D-ribitylamino)uracil <=> 5-Amino-6-(1-D-ribitylamino)uracil. Reaction R07280.
Step 5: New starting compound: D-Ribulose 5-phosphate <=> L-3,4-Dihydroxybutan-2-one 4-phosphate. D-Ribulose 5-phosphate <=> L-3,4-Dihydroxybutan-2-one 4-phosphate + Formate (R07281, EC 4.1.99.12). Catalysed by 3,4-dihydroxy 2-butanone 4-phosphate synthase: ribB (wSan_04000).
Step 6: 5-Amino-6-(1-D-ribitylamino)uracil + L-3,4-Dihydroxybutan-2-one 4-phosphate <=> 6,7-Dimethyl-8-(D-ribityl)lumazine. 5-Amino-6-(1-D-ribitylamino)uracil + L-3,4-Dihydroxybutan-2-one 4-phosphate <=> 6,7-Dimethyl-8-(D-ribityl)lumazine + 2 H2O + Orthophosphate (R04457, EC 2.5.1.78). Catalysed by 6,7-dimethyl-8-ribityllumazine synthase: ribH (wSan_01830).
Step 7: 6,7-Dimethyl-8-(D-ribityl)lumazine <=> Riboflavin. 2 6,7-Dimethyl-8-(D-ribityl)lumazine <=> Riboflavin + 5-Amino-6-(1-D-ribitylamino)uracil (R00066, EC 2.5.1.9). Catalysed by riboflavin synthase: ribE (wSan_01090).
Step 8: Riboflavin <=> FMN. ATP + Riboflavin <=> ADP + FMN (R00549, EC 2.7.1.26). Catalysed by riboflavin kinase / FMN adenylyltransferase: ribF (wSan_04990).
Step 9: FMN <=> FAD. ATP + FMN <=> Diphosphate + FAD (R00161, EC 2.7.7.2). Catalysed by riboflavin kinase / FMN adenylyltransferase: ribF.

Pimeloyl-ACP biosynthesis, BioC-BioH pathway, malonyl-ACP => pimeloyl-ACP (module M00572, partly present):
Step 1: Malonyl-[acyl-carrier protein] <=> Malonyl-[acp] methyl ester. Reaction R09543.
Step 2: Malonyl-[acp] methyl ester <=> 3-Ketoglutaryl-[acp] methyl ester. Malonyl-[acp] methyl ester + Malonyl-[acyl-carrier protein] <=> 3-Ketoglutaryl-[acp] methyl ester + CO2 + Acyl-carrier protein (R10115, EC 2.3.1.179). Catalysed by 3-oxoacyl-[acyl-carrier-protein] synthase II: fabF.
Step 3: 3-Ketoglutaryl-[acp] methyl ester <=> 3-Hydroxyglutaryl-[acp] methyl ester. 3-Ketoglutaryl-[acp] methyl ester + NADPH + H+ <=> 3-Hydroxyglutaryl-[acp] methyl ester + NADP+ (R10116, EC 1.1.1.100). Catalysed by 3-oxoacyl-[acyl-carrier protein] reductase: fabG.
Step 4: 3-Hydroxyglutaryl-[acp] methyl ester <=> Enoylglutaryl-[acp] methyl ester. 3-Hydroxyglutaryl-[acp] methyl ester <=> Enoylglutaryl-[acp] methyl ester + H2O (R10117, EC 4.2.1.59). Catalysed by 3-hydroxyacyl-[acyl-carrier-protein] dehydratase: fabZ.
Step 5: Enoylglutaryl-[acp] methyl ester <=> Glutaryl-[acp] methyl ester. Enoylglutaryl-[acp] methyl ester + NADPH + H+ <=> Glutaryl-[acp] methyl ester + NADP+ (R10118, EC 1.3.1.10). Catalysed by enoyl-[acyl-carrier protein] reductase I: fabI.
Step 6: Glutaryl-[acp] methyl ester <=> 3-Ketopimeloyl-[acp] methyl ester. Glutaryl-[acp] methyl ester + Malonyl-[acyl-carrier protein] <=> 3-Ketopimeloyl-[acp] methyl ester + CO2 + Acyl-carrier protein (R10119, EC 2.3.1.179). Catalysed by 3-oxoacyl-[acyl-carrier-protein] synthase II: fabF.
Step 7: 3-Ketopimeloyl-[acp] methyl ester <=> 3-Hydroxypimeloyl-[acp] methyl ester. 3-Ketopimeloyl-[acp] methyl ester + NADPH + H+ <=> 3-Hydroxypimeloyl-[acp] methyl ester + NADP+ (R10120, EC 1.1.1.100). Catalysed by 3-oxoacyl-[acyl-carrier protein] reductase: fabG.
Step 8: 3-Hydroxypimeloyl-[acp] methyl ester <=> Enoylpimeloyl-[acp] methyl ester. 3-Hydroxypimeloyl-[acp] methyl ester <=> Enoylpimeloyl-[acp] methyl ester + H2O (R10121, EC 4.2.1.59). Catalysed by 3-hydroxyacyl-[acyl-carrier-protein] dehydratase: fabZ.
Step 9: Enoylpimeloyl-[acp] methyl ester <=> Pimeloyl-[acyl-carrier protein] methyl ester. Enoylpimeloyl-[acp] methyl ester + NADPH + H+ <=> Pimeloyl-[acyl-carrier protein] methyl ester + NADP+ (R10122, EC 1.3.1.10). Catalysed by enoyl-[acyl-carrier protein] reductase I: fabI.
Step 10: Pimeloyl-[acyl-carrier protein] methyl ester <=> Pimeloyl-[acyl-carrier protein]. Reaction R09725.

Tetrahydrofolate biosynthesis, mediated by ribA and trpF, GTP => THF (module M00840, partly present):
Step 1: GTP <=> 2,5-Diamino-6-(5-phospho-D-ribosylamino)pyrimidin-4(3H)-one. Reaction R00425 (ribA), as in step 1 of module M00125.
Step 2: 2,5-Diamino-6-(5-phospho-D-ribosylamino)pyrimidin-4(3H)-one <=> Dihydroneopterin phosphate. Reaction R11072.
Step 3: Dihydroneopterin phosphate <=> 7,8-Dihydroneopterin. Reaction R04621.
Step 4: 7,8-Dihydroneopterin <=> 6-(Hydroxymethyl)-7,8-dihydropterin. 7,8-Dihydroneopterin <=> Glycolaldehyde + 6-(Hydroxymethyl)-7,8-dihydropterin (R03504, EC 4.1.2.25). Catalysed by 7,8-dihydroneopterin aldolase/epimerase/oxygenase: folB (wSan_06030).
Step 5: 6-(Hydroxymethyl)-7,8-dihydropterin <=> 6-Hydroxymethyl-7,8-dihydropterin diphosphate. ATP + 6-(Hydroxymethyl)-7,8-dihydropterin <=> AMP + 6-Hydroxymethyl-7,8-dihydropterin diphosphate (R03503, EC 2.7.6.3). Catalysed by 2-amino-4-hydroxy-6-hydroxymethyldihydropteridine diphosphokinase / dihydropteroate synthase: folKP (wSan_06040).
Step 6: From the product of step 4: 6-(Hydroxymethyl)-7,8-dihydropterin <=> Dihydropteroate. 6-(Hydroxymethyl)-7,8-dihydropterin + 4-Aminobenzoate <=> Dihydropteroate + H2O (R03066, EC 2.5.1.15). Catalysed by 2-amino-4-hydroxy-6-hydroxymethyldihydropteridine diphosphokinase / dihydropteroate synthase: folKP.
Step 7: From the product of step 5: 6-Hydroxymethyl-7,8-dihydropterin diphosphate <=> Dihydropteroate. 6-Hydroxymethyl-7,8-dihydropterin diphosphate + 4-Aminobenzoate <=> Diphosphate + Dihydropteroate (R03067, EC 2.5.1.15). Catalysed by 2-amino-4-hydroxy-6-hydroxymethyldihydropteridine diphosphokinase / dihydropteroate synthase: folKP.
Step 8: Dihydropteroate <=> Dihydrofolate. ATP + Dihydropteroate + L-Glutamate <=> ADP + Orthophosphate + Dihydrofolate (R02237, EC 6.3.2.12, 6.3.2.17). Catalysed by dihydrofolate synthase / folylpolyglutamate synthase: folC (wSan_07470).
Step 9: Dihydrofolate <=> Tetrahydrofolate. Tetrahydrofolate + NAD+ <=> Dihydrofolate + NADH + H+ (R00936, EC 1.5.1.3). Catalysed by dihydrofolate reductase: folA (wSan_06050). Alternatively: Tetrahydrofolate + NADP+ <=> Dihydrofolate + NADPH + H+ (R00939, EC 1.5.1.3). Catalysed by dihydrofolate reductase: folA.

Gluconeogenesis, oxaloacetate => fructose-6P (module M00003, partly present):
Step 1: Oxaloacetate <=> Phosphoenolpyruvate. Reaction R00431 or R00726 or R00341.
Step 2: Phosphoenolpyruvate <=> 2-Phospho-D-glycerate. 2-Phospho-D-glycerate <=> Phosphoenolpyruvate + H2O (R00658, EC 4.2.1.11). Catalysed by enolase 1/2/3: eno (wSan_03840).
Step 3: 2-Phospho-D-glycerate <=> 3-Phospho-D-glycerate (R01518, EC 5.4.2.12). Catalysed by 2,3-bisphosphoglycerate-independent phosphoglycerate mutase: pgm (wSan_05920).
Step 4: 3-Phospho-D-glycerate <=> 3-Phospho-D-glyceroyl phosphate. Reaction R01512 (pgk), as in step 2 of module M00165.
Step 5: 3-Phospho-D-glyceroyl phosphate <=> D-Glyceraldehyde 3-phosphate. Reaction R01061 (gap), as in step 3 of module M00165.
Step 6: D-Glyceraldehyde 3-phosphate <=> Glycerone phosphate. Reaction R01015 (tpiA), as in step 4 of module M00165.
Step 7: Glycerone phosphate + D-Glyceraldehyde 3-phosphate <=> D-Fructose 1,6-bisphosphate. Reaction R01068 (fba), as in step 5 of module M00165.
Step 8: D-Fructose 1,6-bisphosphate <=> D-Fructose 6-phosphate. Reaction R00762 (glpX), as in step 6 of module M00165.

Ubiquinone biosynthesis, prokaryotes, chorismate (+ polyprenyl-PP) => ubiquinol (module M00117, partly present):
Step 1: Chorismate <=> 4-Hydroxybenzoate. Reaction R01302.
Step 2: 4-Hydroxybenzoate + all-trans-Polyprenyl diphosphate <=> 4-Hydroxy-3-polyprenylbenzoate. all-trans-Polyprenyl diphosphate + 4-Hydroxybenzoate <=> 4-Hydroxy-3-polyprenylbenzoate + Diphosphate (R05000, EC 2.5.1.39). Catalysed by 4-hydroxybenzoate polyprenyltransferase: ubiA (wSan_12340).
Step 3: 4-Hydroxy-3-polyprenylbenzoate <=> 2-Polyprenylphenol. 2-Polyprenylphenol + CO2 <=> 4-Hydroxy-3-polyprenylbenzoate (R04985, EC 4.1.1.98). Catalysed by 4-hydroxy-3-polyprenylbenzoate decarboxylase: ubiD (wSan_12330); flavin prenyltransferase: ubiX (wSan_11180).
Step 4: 2-Polyprenylphenol <=> 2-Polyprenyl-6-hydroxyphenol. Reaction R08768.
Step 5: 2-Polyprenyl-6-hydroxyphenol <=> 2-Polyprenyl-6-methoxyphenol. 2-Polyprenyl-6-hydroxyphenol + S-Adenosyl-L-methionine <=> 2-Polyprenyl-6-methoxyphenol + S-Adenosyl-L-homocysteine (R08769, EC 2.1.1.222). Catalysed by 2-polyprenyl-6-hydroxyphenyl methylase / 3-demethylubiquinone-9 3-methyltransferase: wSan_02690.
Step 6: 2-Polyprenyl-6-methoxyphenol <=> 2-Methoxy-6-all-trans-polyprenyl-1,4-benzoquinol. 2-Polyprenyl-6-methoxyphenol + Oxygen <=> 2-Methoxy-6-all-trans-polyprenyl-1,4-benzoquinol + H2O (R12658, EC 1.14.13.-). Catalysed by 2-octaprenyl-6-methoxyphenol hydroxylase: ubiH (wSan_01500).
Step 7: 2-Methoxy-6-all-trans-polyprenyl-1,4-benzoquinol <=> 5-Methoxy-2-methyl-3-(all-trans-polyprenyl)benzene-1,4-diol. S-Adenosyl-L-methionine + 2-Methoxy-6-all-trans-polyprenyl-1,4-benzoquinol <=> S-Adenosyl-L-homocysteine + 5-Methoxy-2-methyl-3-(all-trans-polyprenyl)benzene-1,4-diol (R09737, EC 2.1.1.201). Catalysed by demethylmenaquinone methyltransferase / 2-methoxy-6-polyprenyl-1,4-benzoquinol methylase: ubiE (wSan_03040).
Step 8: 5-Methoxy-2-methyl-3-(all-trans-polyprenyl)benzene-1,4-diol <=> 3-Demethylubiquinol. 5-Methoxy-2-methyl-3-(all-trans-polyprenyl)benzene-1,4-diol + Reduced acceptor + Oxygen <=> 3-Demethylubiquinol + Acceptor + H2O (R12067, EC 1.14.99.60). Catalysed by 3-demethoxyubiquinol 3-hydroxylase: wSan_07890.
Step 9: 3-Demethylubiquinol <=> Ubiquinol. S-Adenosyl-L-methionine + 3-Demethylubiquinol <=> S-Adenosyl-L-homocysteine + Ubiquinol (R12657, EC 2.1.1.64). Catalysed by 2-polyprenyl-6-hydroxyphenyl methylase / 3-demethylubiquinone-9 3-methyltransferase: wSan_02690.

Heme biosynthesis, plants and bacteria, glutamate => heme (module M00121, partly present):
Step 1: L-Glutamate <=> L-Glutamyl-tRNA(Glu). tRNA(Glu) + L-Glutamate + ATP <=> L-Glutamyl-tRNA(Glu) + Diphosphate + AMP (R05578, EC 6.1.1.17). Catalysed by glutamyl-tRNA synthetase: gltX1 (wSan_03350), gltX (wSan_05180).
Step 2: L-Glutamyl-tRNA(Glu) <=> (S)-4-Amino-5-oxopentanoate. Reaction R04109.
Step 3: (S)-4-Amino-5-oxopentanoate <=> 5-Aminolevulinate. Reaction R02272.
Step 4: 5-Aminolevulinate <=> Porphobilinogen. 2 5-Aminolevulinate <=> Porphobilinogen + 2 H2O (R00036, EC 4.2.1.24). Catalysed by porphobilinogen synthase: hemB (wSan_01350).
Step 5: Porphobilinogen <=> Hydroxymethylbilane. 4 Porphobilinogen + H2O <=> Hydroxymethylbilane + 4 Ammonia (R00084, EC 2.5.1.61). Catalysed by hydroxymethylbilane synthase: hemC (wSan_11090).
Step 6: Hydroxymethylbilane <=> Uroporphyrinogen III. Hydroxymethylbilane <=> Uroporphyrinogen III + H2O (R03165, EC 4.2.1.75). Catalysed by uroporphyrinogen-III synthase: wSan_07010.
Step 7: Uroporphyrinogen III <=> Coproporphyrinogen III. Uroporphyrinogen III <=> Coproporphyrinogen III + 4 CO2 (R03197, EC 4.1.1.37). Catalysed by uroporphyrinogen decarboxylase: hemE (wSan_07270).
Step 8: Coproporphyrinogen III <=> Protoporphyrinogen IX. Coproporphyrinogen III + Oxygen <=> Protoporphyrinogen IX + 2 CO2 + 2 H2O (R03220, EC 1.3.3.3). Catalysed by coproporphyrinogen III oxidase: wSan_08870.
Step 9: Protoporphyrinogen IX <=> Protoporphyrin. Reaction R03222 or R09489 or R12605.
Step 10: Protoporphyrin <=> Heme. Protoporphyrin + Fe2+ <=> Heme + 2 H+ (R00310, EC 4.98.1.1). Catalysed by protoporphyrin/coproporphyrin ferrochelatase: hemH (wSan_08670).

C5 isoprenoid biosynthesis, non-mevalonate pathway (module M00096, partly present):
Step 1: D-Glyceraldehyde 3-phosphate + Pyruvate <=> 1-Deoxy-D-xylulose 5-phosphate. Reaction R05636.
Step 2: 1-Deoxy-D-xylulose 5-phosphate <=> 2-C-Methyl-D-erythritol 4-phosphate. 2-C-Methyl-D-erythritol 4-phosphate + NADP+ <=> 1-Deoxy-D-xylulose 5-phosphate + NADPH + H+ (R05688, EC 1.1.1.267). Catalysed by 1-deoxy-D-xylulose-5-phosphate reductoisomerase: dxr (wSan_06950).
Step 3: 2-C-Methyl-D-erythritol 4-phosphate <=> 4-(Cytidine 5'-diphospho)-2-C-methyl-D-erythritol. 2-C-Methyl-D-erythritol 4-phosphate + CTP <=> 4-(Cytidine 5'-diphospho)-2-C-methyl-D-erythritol + Diphosphate (R05633, EC 2.7.7.60). Catalysed by 2-C-methyl-D-erythritol 4-phosphate cytidylyltransferase / 2-C-methyl-D-erythritol 2,4-cyclodiphosphate synthase: ispDF (wSan_08250).
Step 4: 4-(Cytidine 5'-diphospho)-2-C-methyl-D-erythritol <=> 2-Phospho-4-(cytidine 5'-diphospho)-2-C-methyl-D-erythritol. 4-(Cytidine 5'-diphospho)-2-C-methyl-D-erythritol + ATP <=> 2-Phospho-4-(cytidine 5'-diphospho)-2-C-methyl-D-erythritol + ADP (R05634, EC 2.7.1.148). Catalysed by 4-diphosphocytidyl-2-C-methyl-D-erythritol kinase: ispE (wSan_02780).
Step 5: 2-Phospho-4-(cytidine 5'-diphospho)-2-C-methyl-D-erythritol <=> 2-C-Methyl-D-erythritol 2,4-cyclodiphosphate. 2-Phospho-4-(cytidine 5'-diphospho)-2-C-methyl-D-erythritol <=> 2-C-Methyl-D-erythritol 2,4-cyclodiphosphate + CMP (R05637, EC 4.6.1.12). Catalysed by 2-C-methyl-D-erythritol 4-phosphate cytidylyltransferase / 2-C-methyl-D-erythritol 2,4-cyclodiphosphate synthase: ispDF.
Step 6: 2-C-Methyl-D-erythritol 2,4-cyclodiphosphate <=> 1-Hydroxy-2-methyl-2-butenyl 4-diphosphate. 2-C-Methyl-D-erythritol 2,4-cyclodiphosphate + 2 Reduced ferredoxin <=> 1-Hydroxy-2-methyl-2-butenyl 4-diphosphate + H2O + 2 Oxidized ferredoxin (R08689, EC 1.17.7.1). Catalysed by (E)-4-hydroxy-3-methylbut-2-enyl-diphosphate synthase: ispG (wSan_00960). Alternatively: 1-Hydroxy-2-methyl-2-butenyl 4-diphosphate + H2O + Oxidized flavodoxin <=> 2-C-Methyl-D-erythritol 2,4-cyclodiphosphate + Reduced flavodoxin (R10859, EC 1.17.7.3). Catalysed by (E)-4-hydroxy-3-methylbut-2-enyl-diphosphate synthase: ispG.
Step 7: 1-Hydroxy-2-methyl-2-butenyl 4-diphosphate <=> Isopentenyl diphosphate. 1-Hydroxy-2-methyl-2-butenyl 4-diphosphate + 2 Reduced ferredoxin + 2 H+ <=> Isopentenyl diphosphate + 2 Oxidized ferredoxin + H2O (R05884, EC 1.17.7.4). Catalysed by 4-hydroxy-3-methylbut-2-en-1-yl diphosphate reductase: ispH (wSan_11990).
Step 8: Isopentenyl diphosphate <=> Dimethylallyl diphosphate. Reaction R01123.

De novo pyrimidine biosynthesis, glutamine (+ PRPP) => UMP (module M00051, partly present):
Step 1: L-Glutamine <=> Carbamoyl phosphate. 2 ATP + L-Glutamine + HCO3- + H2O <=> 2 ADP + Orthophosphate + L-Glutamate + Carbamoyl phosphate (R00575, EC 6.3.5.5). Catalysed by carbamoyl-phosphate synthase large subunit: carB (wSan_12150); carbamoyl-phosphate synthase small subunit: carA (wSan_04320).
Step 2: Carbamoyl phosphate <=> N-Carbamoyl-L-aspartate. Carbamoyl phosphate + L-Aspartate <=> Orthophosphate + N-Carbamoyl-L-aspartate (R01397, EC 2.1.3.2). Catalysed by aspartate carbamoyltransferase catalytic subunit: pyrB (wSan_06140).
Step 3: N-Carbamoyl-L-aspartate <=> (S)-Dihydroorotate. (S)-Dihydroorotate + H2O <=> N-Carbamoyl-L-aspartate (R01993, EC 3.5.2.3). Catalysed by dihydroorotase: pyrC (wSan_01900).
Step 4: (S)-Dihydroorotate <=> Orotate. (S)-Dihydroorotate + Quinone <=> Orotate + Hydroquinone (R01868, EC 1.3.5.2). Catalysed by dihydroorotate dehydrogenase: pyrD (wSan_11710).
Step 5: Orotate + 5-Phospho-alpha-D-ribose 1-diphosphate <=> Orotidine 5'-phosphate. Orotidine 5'-phosphate + Diphosphate <=> Orotate + 5-Phospho-alpha-D-ribose 1-diphosphate (R01870, EC 2.4.2.10). Catalysed by orotate phosphoribosyltransferase: pyrE (wSan_01920).
Step 6: Orotidine 5'-phosphate <=> UMP. Orotidine 5'-phosphate <=> UMP + CO2 (R00965, EC 4.1.1.23). Catalysed by orotidine-5'-phosphate decarboxylase: pyrF (wSan_03540).

UDP-MurNAc biosynthesis, Fru-6P => UDP-MurNAc (module M00995, partly present):
Step 1: D-Fructose 6-phosphate <=> D-Glucosamine 6-phosphate. L-Glutamine + D-Fructose 6-phosphate <=> L-Glutamate + D-Glucosamine 6-phosphate (R00768, EC 2.6.1.16). Catalysed by glutamine---fructose-6-phosphate transaminase (isomerizing): glmS (wSan_10910).
Step 2: D-Glucosamine 6-phosphate <=> alpha-D-Glucosamine 1-phosphate. Reaction R02060.
Step 3: alpha-D-Glucosamine 1-phosphate <=> N-Acetyl-alpha-D-glucosamine 1-phosphate. Acetyl-CoA + alpha-D-Glucosamine 1-phosphate <=> CoA + N-Acetyl-alpha-D-glucosamine 1-phosphate (R05332, EC 2.3.1.157). Catalysed by bifunctional UDP-N-acetylglucosamine pyrophosphorylase / glucosamine-1-phosphate N-acetyltransferase: glmU (wSan_01120).
Step 4: N-Acetyl-alpha-D-glucosamine 1-phosphate <=> UDP-N-acetyl-alpha-D-glucosamine. UTP + N-Acetyl-alpha-D-glucosamine 1-phosphate <=> Diphosphate + UDP-N-acetyl-alpha-D-glucosamine (R00416, EC 2.7.7.23). Catalysed by bifunctional UDP-N-acetylglucosamine pyrophosphorylase / glucosamine-1-phosphate N-acetyltransferase: glmU.
Step 5: UDP-N-acetyl-alpha-D-glucosamine <=> UDP-N-acetyl-3-(1-carboxyvinyl)-D-glucosamine. Phosphoenolpyruvate + UDP-N-acetyl-alpha-D-glucosamine <=> UDP-N-acetyl-3-(1-carboxyvinyl)-D-glucosamine + Orthophosphate (R00660, EC 2.5.1.7). Catalysed by UDP-N-acetylglucosamine 1-carboxyvinyltransferase: murA (wSan_08570).
Step 6: UDP-N-acetyl-3-(1-carboxyvinyl)-D-glucosamine <=> UDP-N-acetylmuramate. UDP-N-acetylmuramate + NAD+ <=> UDP-N-acetyl-3-(1-carboxyvinyl)-D-glucosamine + NADH + H+ (R03191, EC 1.3.1.98). Catalysed by UDP-N-acetylmuramate dehydrogenase: murB (wSan_11080). Alternatively: UDP-N-acetylmuramate + NADP+ <=> UDP-N-acetyl-3-(1-carboxyvinyl)-D-glucosamine + NADPH + H+ (R03192, EC 1.3.1.98). Catalysed by UDP-N-acetylmuramate dehydrogenase: murB.

C1-unit interconversion, prokaryotes (module M00140, partly present):
Step 1: Tetrahydrofolate <=> 5,10-Methylenetetrahydrofolate. 5,10-Methylenetetrahydrofolate + Glycine + H2O <=> Tetrahydrofolate + L-Serine (R00945, EC 2.1.2.1). Catalysed by glycine hydroxymethyltransferase: glyA (wSan_07330).
Step 2: 5,10-Methylenetetrahydrofolate <=> 5,10-Methenyltetrahydrofolate. 5,10-Methylenetetrahydrofolate + NADP+ <=> 5,10-Methenyltetrahydrofolate + NADPH (R01220, EC 1.5.1.5). Catalysed by methylenetetrahydrofolate dehydrogenase (NADP+) / methenyltetrahydrofolate cyclohydrolase: folD (wSan_11170).
Step 3: 5,10-Methenyltetrahydrofolate <=> 10-Formyltetrahydrofolate. 5,10-Methenyltetrahydrofolate + H2O <=> 10-Formyltetrahydrofolate + H+ (R01655, EC 3.5.4.9). Catalysed by methylenetetrahydrofolate dehydrogenase (NADP+) / methenyltetrahydrofolate cyclohydrolase: folD.
Step 4: 10-Formyltetrahydrofolate <=> Tetrahydrofolate. Reaction R00943.

Fatty acid biosynthesis, initiation (module M00082, partly present):
Step 1: Acetyl-CoA <=> Malonyl-CoA. Reaction R00742.
Step 2: Malonyl-CoA <=> Malonyl-[acyl-carrier protein]. Malonyl-CoA + Acyl-carrier protein <=> CoA + Malonyl-[acyl-carrier protein] (R01626, EC 2.3.1.39). Catalysed by [acyl-carrier-protein] S-malonyltransferase: fabD (wSan_05930).
Step 3: From the substrate of step 1: Acetyl-CoA <=> Acetyl-[acyl-carrier protein]. Reaction R01624.
Step 4: Acetyl-[acyl-carrier protein] + Malonyl-[acyl-carrier protein] <=> Acetoacetyl-[acp]. Reaction R04355 (fabF), as in step 1 of module M00083.
* Alternative to steps 3-4: Acetyl-CoA + Malonyl-[acyl-carrier protein] <=> Acetoacetyl-[acp]. Acetyl-CoA + Malonyl-[acyl-carrier protein] <=> Acetoacetyl-[acp] + CoA + CO2 (R10707, EC 2.3.1.180). Catalysed by 3-oxoacyl-[acyl-carrier-protein] synthase III: fabH (wSan_06890).

C10-C20 isoprenoid biosynthesis, bacteria (module M00364, partly present):
Step 1: Dimethylallyl diphosphate + Isopentenyl diphosphate <=> Geranyl diphosphate. Dimethylallyl diphosphate + Isopentenyl diphosphate <=> Diphosphate + Geranyl diphosphate (R01658, EC 2.5.1.1). Catalysed by farnesyl diphosphate synthase: ispA (wSan_08610).
Step 2: Geranyl diphosphate + Isopentenyl diphosphate <=> trans,trans-Farnesyl diphosphate. Geranyl diphosphate + Isopentenyl diphosphate <=> Diphosphate + trans,trans-Farnesyl diphosphate (R02003, EC 2.5.1.10). Catalysed by farnesyl diphosphate synthase: ispA.
Step 3: trans,trans-Farnesyl diphosphate + Isopentenyl diphosphate <=> Geranylgeranyl diphosphate. Reaction R02061.

Further reactions:
* Propanoyl-CoA <=> (S)-Methylmalonyl-CoA. ATP + Propanoyl-CoA + HCO3- <=> ADP + Orthophosphate + (S)-Methylmalonyl-CoA (R01859, EC 6.4.1.3). Catalysed by propionyl-CoA carboxylase alpha subunit: pccA (wSan_03330); propionyl-CoA carboxylase beta subunit: pccB (wSan_08350).
* L-Methionine <=> S-Adenosyl-L-methionine. Orthophosphate + Diphosphate + S-Adenosyl-L-methionine <=> ATP + L-Methionine + H2O (R00177, EC 2.5.1.6). Catalysed by S-adenosylmethionine synthetase: metK (wSan_01150).
* trans-Anhydromevalonate 5-phosphate <=> Isopentenyl phosphate. trans-Anhydromevalonate 5-phosphate <=> Isopentenyl phosphate + CO2 (R12895, EC 4.1.1.126). Catalysed by flavin prenyltransferase: ubiX.
* 2-Phosphoglycolate <=> Glycolate. 2-Phosphoglycolate + H2O <=> Glycolate + Orthophosphate (R01334, EC 3.1.3.18). Catalysed by phosphoglycolate phosphatase: wSan_11760.
* Glycine <=> Ammonia. Glycine + Tetrahydrofolate + NAD+ <=> 5,10-Methylenetetrahydrofolate + Ammonia + CO2 + NADH + H+ (R01221, EC 1.4.1.27). Catalysed by dihydrolipoyl dehydrogenase: lpdA1, lpdA2.
* Demethylmenaquinol <=> Menaquinol. Demethylmenaquinol + S-Adenosyl-L-methionine <=> Menaquinol + S-Adenosyl-L-homocysteine (R09736, EC 2.1.1.163). Catalysed by demethylmenaquinone methyltransferase / 2-methoxy-6-polyprenyl-1,4-benzoquinol methylase: ubiE.
* UDP-glucose <=> UDP-glucuronate. UDP-glucose + H2O + 2 NAD+ <=> UDP-glucuronate + 2 NADH + 2 H+ (R00286, EC 1.1.1.22). Catalysed by UDPglucose 6-dehydrogenase: udg (wSan_10090).
* L-Cystathionine <=> L-Homocysteine. L-Cystathionine + H2O <=> L-Homocysteine + Ammonia + Pyruvate (R01286, EC 4.4.1.13). Catalysed by cysteine-S-conjugate beta-lyase: metC (wSan_06740).
* Coproporphyrin III <=> Fe-coproporphyrin III. Fe-coproporphyrin III + 2 H+ <=> Coproporphyrin III + Fe2+ (R11329, EC 4.99.1.9). Catalysed by protoporphyrin/coproporphyrin ferrochelatase: hemH.
* (Z)-But-2-ene-1,2,3-tricarboxylate <=> (2S,3R)-3-Hydroxybutane-1,2,3-tricarboxylate. (2S,3R)-3-Hydroxybutane-1,2,3-tricarboxylate <=> (Z)-But-2-ene-1,2,3-tricarboxylate + H2O (R04425, EC 4.2.1.99). Catalysed by aconitate hydratase A / 2-methylisocitrate dehydratase: acnA.
* D-Mannose 6-phosphate <=> D-Mannose 1-phosphate (R01818, EC 5.4.2.8). Catalysed by phosphomannomutase: wSan_04430.
* Oxaloacetate <=> L-Aspartate. L-Aspartate + 2-Oxoglutarate <=> Oxaloacetate + L-Glutamate (R00355, EC 2.6.1.1). Catalysed by aspartate aminotransferase: aspC (wSan_07280).
* Glycine <=> 5-Aminolevulinate. Succinyl-CoA + Glycine <=> 5-Aminolevulinate + CoA + CO2 (R00830, EC 2.3.1.37). Catalysed by 5-aminolevulinate synthase: hemA (wSan_12020).
* N-Acetyl-L-glutamate <=> N-Acetyl-L-glutamate 5-phosphate. ATP + N-Acetyl-L-glutamate <=> ADP + N-Acetyl-L-glutamate 5-phosphate (R02649, EC 2.7.2.8). Catalysed by acetylglutamate kinase: argB (wSan_01780).
* N-Acetyl-L-glutamate 5-semialdehyde <=> N-Acetylornithine. N-Acetylornithine + 2-Oxoglutarate <=> N-Acetyl-L-glutamate 5-semialdehyde + L-Glutamate (R02283, EC 2.6.1.11). Catalysed by acetylornithine/N-succinyldiaminopimelate aminotransferase: argD1, argD2.
* Anthraniloyl-CoA <=> 2-Methylquinolin-4-ol. Anthraniloyl-CoA + 2 Malonyl-CoA <=> 2-Methylquinolin-4-ol + 3 CO2 + 3 CoA (R12049, EC 2.3.1.-). Catalysed by acyl carrier protein: acpP (wSan_08600).
* Pantetheine 4'-phosphate <=> Dephospho-CoA. ATP + Pantetheine 4'-phosphate <=> Diphosphate + Dephospho-CoA (R03035, EC 2.7.7.3). Catalysed by pantetheine-phosphate adenylyltransferase: coaD (wSan_10810).
* 3-Amino-2-oxopropyl phosphate <=> Pyridoxine phosphate. 3-Amino-2-oxopropyl phosphate + 1-Deoxy-D-xylulose 5-phosphate <=> Pyridoxine phosphate + Orthophosphate + 2 H2O (R05838, EC 2.6.99.2). Catalysed by pyridoxine 5-phosphate synthase: pdxJ (wSan_00360).
* Pyridoxine phosphate <=> Pyridoxal phosphate. Pyridoxine phosphate + Oxygen <=> Hydrogen peroxide + Pyridoxal phosphate (R00278, EC 1.4.3.5). Catalysed by pyridoxamine 5'-phosphate oxidase: pdxH (wSan_08370).
* IMP <=> Inosine. IMP + H2O <=> Inosine + Orthophosphate (R01126, EC 3.1.3.5). Catalysed by 5'/3'-nucleotidase: surE (wSan_07700).
* AMP <=> Adenosine. AMP + H2O <=> Adenosine + Orthophosphate (R00183, EC 3.1.3.5). Catalysed by 5'/3'-nucleotidase: surE.
* Thiamine <=> Thiamin diphosphate. ATP + Thiamine <=> AMP + Thiamin diphosphate (R00619, EC 2.7.6.2). Catalysed by thiamine pyrophosphokinase: wSan_03700.
* Ammonia <=> L-Glutamine. ATP + L-Glutamate + Ammonia <=> ADP + Orthophosphate + L-Glutamine (R00253, EC 6.3.1.2). Catalysed by glutamine synthetase: glnA (wSan_12400).
* (2R)-3-Sulfolactate <=> 3-Sulfopyruvate. (2R)-3-Sulfolactate + NAD+ <=> 3-Sulfopyruvate + NADH + H+ (R07136, EC 1.1.1.37). Catalysed by malate dehydrogenase: mdh.
* L-Tyrosine <=> 3-(4-Hydroxyphenyl)pyruvate. L-Tyrosine + 2-Oxoglutarate <=> 3-(4-Hydroxyphenyl)pyruvate + L-Glutamate (R00734, EC 2.6.1.1). Catalysed by aspartate aminotransferase: aspC.
* Dephospho-CoA <=> CoA. ATP + Dephospho-CoA <=> ADP + CoA (R00130, EC 2.7.1.24). Catalysed by dephospho-CoA kinase: coaE (wSan_01570).
* 1D-myo-Inositol 3-phosphate <=> myo-Inositol. 1D-myo-Inositol 3-phosphate + H2O <=> myo-Inositol + Orthophosphate (R01187, EC 3.1.3.25). Catalysed by myo-inositol-1(or 4)-monophosphatase: wSan_12030.
* Dihydrolipoylprotein <=> Lipoylprotein. Dihydrolipoylprotein + NAD+ <=> Lipoylprotein + NADH + H+ (R03815, EC 1.8.1.4). Catalysed by dihydrolipoyl dehydrogenase: lpdA1, lpdA2.
